AGORA2 Escherichia coli 2853500: Transport, periplasmatic (part 3 of 6)
Organism: Escherichia coli 2853500
1160 reactions.

reaction | equation | compartment | EC | gene rule | PMID
CTBTtex: crotonobetaine diffusion extracellular to periplasm | crotonobetaine [extracellular space] <-> crotonobetaine [periplasm] | several | - | - | -
CTBTtpp: Crotonobetaine transport, periplasmatic | crotonobetaine [cytosol] -> crotonobetaine [periplasm] | several | - | - | -
CU2tex: Cu2+ diffusion extracellular to periplasm | Cu2+ [extracellular space] <-> Cu2+ [periplasm] | several | - | - | -
Cuabcpp: Copper transport via ABC system, periplasmatic | ATP [cytosol] + Cu2+ [periplasm] + Water [cytosol] -> ADP [cytosol] + Cu2+ [cytosol] + proton [cytosol] + hydrogenphosphate [cytosol] | several | - | - | -
Cut1pp: Copper export via ATPase, periplasmatic | ATP [cytosol] + Cu2+ [cytosol] + Water [cytosol] -> ADP [cytosol] + Cu2+ [periplasm] + proton [cytosol] + hydrogenphosphate [cytosol] | several | - | - | -
CVM1GLUCtex: cerivastatin-M1-glucuronide diffusion extracellular to periplasm | cerivastatin-M1-glucuronide [extracellular space] <-> cerivastatin-M1-glucuronide [periplasm] | several | - | - | -
CVM1GLUCt2pp: Glucuronate transport in via proton symport cerivastatin-M1-glucuronide, periplasmatic | cerivastatin-M1-glucuronide [periplasm] + proton [periplasm] -> cerivastatin-M1-glucuronide [cytosol] + proton [cytosol] | several | - | - | -
CVM23GLUCtex: cerivastatin-M23-glucuronide diffusion extracellular to periplasm | cerivastatin-M23-glucuronide [extracellular space] <-> cerivastatin-M23-glucuronide [periplasm] | several | - | - | -
CVM23GLUCt2pp: Glucuronate transport in via proton symport cerivastatin-M23-glucuronide, periplasmatic | cerivastatin-M23-glucuronide [periplasm] + proton [periplasm] -> cerivastatin-M23-glucuronide [cytosol] + proton [cytosol] | several | - | - | -
CYNTtex: Cyanate diffusion extracellular to periplasm | Cyanate [extracellular space] <-> Cyanate [periplasm] | several | - | - | -
CYNTt2pp: Cyanate transport via proton symport, periplasmatic | Cyanate [periplasm] + proton [periplasm] -> Cyanate [cytosol] + proton [cytosol] | several | - | - | -
CYTDtex: Cytidine diffusion extracellular to periplasm | Cytidine [extracellular space] <-> Cytidine [periplasm] | several | - | - | -
CYTDt2pp: cytidine transport in via proton symport, periplasmatic | Cytidine [periplasm] + proton [periplasm] -> Cytidine [cytosol] + proton [cytosol] | several | - | - | -
CYTDt4pp: Cytidine Transport in via Sodium Symport, periplasmatic | Cytidine [periplasm] + Sodium [periplasm] -> Cytidine [cytosol] + Sodium [cytosol] | several | - | - | -
CZPtex: Clonazepam diffusion extracellular to periplasm | Clonazepam [extracellular space] <-> Clonazepam [periplasm] | several | - | - | -
DAA_GLCtex: Deaminated Amiodarone Glucuronide (M14) diffusion extracellular to periplasm | Deaminated Amiodarone Glucuronide (M14) [extracellular space] <-> Deaminated Amiodarone Glucuronide (M14) [periplasm] | several | - | - | -
DAA_GLCt2pp: Glucuronate transport in via proton symport Deaminated Amiodarone Glucuronide (M14), periplasmatic | Deaminated Amiodarone Glucuronide (M14) [periplasm] + proton [periplasm] -> Deaminated Amiodarone Glucuronide (M14) [cytosol] + proton [cytosol] | several | - | - | -
DAAtepp: beta-glucuronidase reaction product export Deaminated Amiodarone (M5), periplasmatic | Deaminated Amiodarone (M5) [cytosol] -> Deaminated Amiodarone (M5) [periplasm] | several | - | - | -
DAAtex: Deaminated Amiodarone (M5) diffusion extracellular to periplasm | Deaminated Amiodarone (M5) [extracellular space] <-> Deaminated Amiodarone (M5) [periplasm] | several | - | - | -
DAD_2tex: 2-deoxyadenosine diffusion extracellular to periplasm | 2-deoxyadenosine [extracellular space] <-> 2-deoxyadenosine [periplasm] | several | - | - | -
DADNt2rpp: deoxyadenosine transport in via proton symport reversible, periplasmatic | 2-deoxyadenosine [periplasm] + proton [periplasm] <-> 2-deoxyadenosine [cytosol] + proton [cytosol] | several | - | - | -
DCF_GLCtex: Diclofenac Acyl Glucuronide diffusion extracellular to periplasm | Diclofenac Acyl Glucuronide [extracellular space] <-> Diclofenac Acyl Glucuronide [periplasm] | several | - | - | -
DCF_GLCt2pp: Glucuronate transport in via proton symport Diclofenac Acyl Glucuronide, periplasmatic | Diclofenac Acyl Glucuronide [periplasm] + proton [periplasm] -> Diclofenac Acyl Glucuronide [cytosol] + proton [cytosol] | several | - | - | -
DCFtepp: beta-glucuronidase reaction product export Diclofenac, periplasmatic | Diclofenac [cytosol] -> Diclofenac [periplasm] | several | - | - | -
DCFtex: Diclofenac diffusion extracellular to periplasm | Diclofenac [extracellular space] <-> Diclofenac [periplasm] | several | - | - | -
DCHACtex: deoxycholic acid diffusion extracellular to periplasm | deoxycholic acid [extracellular space] <-> deoxycholic acid [periplasm] | several | - | - | -
DCYTtex: Deoxycytidine diffusion extracellular to periplasm | Deoxycytidine [extracellular space] <-> Deoxycytidine [periplasm] | several | - | - | -
DCYTt2rpp: deoxycytidine transport in via proton symport reversible, periplasmatic | Deoxycytidine [periplasm] + proton [periplasm] <-> Deoxycytidine [cytosol] + proton [cytosol] | several | - | - | -
DDEA_GLCtex: Di-N-Desethylamiodarone Glucuronide Conjugate (DDEA_Glc)  diffusion extracellular to periplasm | Di-N-Desethylamiodarone Glucuronide Conjugate (DDEA_Glc) [extracellular space] <-> Di-N-Desethylamiodarone Glucuronide Conjugate (DDEA_Glc) [periplasm] | several | - | - | -
DDEA_GLCt2pp: Glucuronate transport in via proton symport Di-N-Desethylamiodarone Glucuronide Conjugate (DDEA_Glc), periplasmatic | Di-N-Desethylamiodarone Glucuronide Conjugate (DDEA_Glc) [periplasm] + proton [periplasm] -> Di-N-Desethylamiodarone Glucuronide Conjugate (DDEA_Glc) [cytosol] + proton [cytosol] | several | - | - | -
DDEAtepp: beta-glucuronidase reaction product export Di-N-Desethylamiodarone (DDEA), periplasmatic | Di-N-Desethylamiodarone (DDEA) [cytosol] -> Di-N-Desethylamiodarone (DDEA) [periplasm] | several | - | - | -
DDEAtex: Di-N-Desethylamiodarone (DDEA)  diffusion extracellular to periplasm | Di-N-Desethylamiodarone (DDEA) [extracellular space] <-> Di-N-Desethylamiodarone (DDEA) [periplasm] | several | - | - | -
DES_ASTZL_GLCtex: Desmethylastemozole Glucuronide diffusion extracellular to periplasm | Desmethylastemozole Glucuronide [extracellular space] <-> Desmethylastemozole Glucuronide [periplasm] | several | - | - | -
DES_ASTZL_GLCt2pp: Glucuronate transport in via proton symport Desmethylastemozole Glucuronide, periplasmatic | Desmethylastemozole Glucuronide [periplasm] + proton [periplasm] -> Desmethylastemozole Glucuronide [cytosol] + proton [cytosol] | several | - | - | -
DES_ASTZLtepp: beta-glucuronidase reaction product export Desmethylastemizole, periplasmatic | Desmethylastemizole [cytosol] -> Desmethylastemizole [periplasm] | several | - | - | -
DES_ASTZLtex: Desmethylastemizole diffusion extracellular to periplasm | Desmethylastemizole [extracellular space] <-> Desmethylastemizole [periplasm] | several | - | - | -
DFDCYTDtex: Gemcitabine diffusion extracellular to periplasm | Gemcitabine [extracellular space] <-> Gemcitabine [periplasm] | several | - | - | -
DFDCYTDDepp: Cytidine Deaminase (Gemcitabine), periplasmatic | Gemcitabine + Water + proton -> 2,2-Difluorodeoxyuridine + Ammonium | periplasm | - | - | -
DFDURItex: 2,2-Difluorodeoxyuridine diffusion extracellular to periplasm | 2,2-Difluorodeoxyuridine [extracellular space] <-> 2,2-Difluorodeoxyuridine [periplasm] | several | - | - | -
DGCHOLtex: glycochenodeoxycholate diffusion extracellular to periplasm | glycochenodeoxycholate [extracellular space] <-> glycochenodeoxycholate [periplasm] | several | - | - | -
DGSNtex: Deoxyguanosine diffusion extracellular to periplasm | Deoxyguanosine [extracellular space] <-> Deoxyguanosine [periplasm] | several | - | - | -
DGSNt2pp: deoxyguanosine transport in via proton symport, periplasmatic | Deoxyguanosine [periplasm] + proton [periplasm] -> Deoxyguanosine [cytosol] + proton [cytosol] | several | - | - | -
DH5FURAtex: 5,6-Dihydro-5-fluorouracil diffusion extracellular to periplasm | 5,6-Dihydro-5-fluorouracil [extracellular space] <-> 5,6-Dihydro-5-fluorouracil [periplasm] | several | - | - | -
DH5FURAtpp: 5,6-Dihydro 5-Fluoro Uracil Transport via Faciliated Diffusion, periplasmatic | 5,6-Dihydro-5-fluorouracil [periplasm] <-> 5,6-Dihydro-5-fluorouracil [cytosol] | several | - | - | -
DHCINNMtex: 2,3-dihydroxicinnamic acid diffusion extracellular to periplasm | 2,3-dihydroxicinnamic acid [extracellular space] <-> 2,3-dihydroxicinnamic acid [periplasm] | several | - | - | -
DHCINNMt2rpp: 2,3-dihydroxicinnamic acid transport in via proton symport reversible, periplasmatic | 2,3-dihydroxicinnamic acid [periplasm] + proton [periplasm] <-> 2,3-dihydroxicinnamic acid [cytosol] + proton [cytosol] | several | - | - | -
DHPPPNtex: 3-(2,3-Dihydroxyphenyl)propanoate diffusion extracellular to periplasm | 3-(2,3-Dihydroxyphenyl)propanoate [extracellular space] <-> 3-(2,3-Dihydroxyphenyl)propanoate [periplasm] | several | - | - | -
DHPPPNt2rpp: 3-(2,3-Dihydroxyphenyl)propanoate transport in via proton symport reversible, periplasmatic | 3-(2,3-Dihydroxyphenyl)propanoate [periplasm] + proton [periplasm] <-> 3-(2,3-Dihydroxyphenyl)propanoate [cytosol] + proton [cytosol] | several | - | - | -
DIGOXIN_GLCtex: Digoxin 16-Glucuronide diffusion extracellular to periplasm | Digoxin 16-Glucuronide [extracellular space] <-> Digoxin 16-Glucuronide [periplasm] | several | - | - | -
DIGOXIN_GLCt2pp: Glucuronate transport in via proton symport Digoxin 16-Glucuronide, periplasmatic | Digoxin 16-Glucuronide [periplasm] + proton [periplasm] -> Digoxin 16-Glucuronide [cytosol] + proton [cytosol] | several | - | - | -
DIGOXINtepp: beta-glucuronidase reaction product export Digoxin, periplasmatic | Digoxin [cytosol] -> Digoxin [periplasm] | several | - | - | -
DIGOXINtex: Digoxin diffusion extracellular to periplasm | Digoxin [extracellular space] <-> Digoxin [periplasm] | several | - | - | -
DINtex: Deoxyinosine diffusion extracellular to periplasm | Deoxyinosine [extracellular space] <-> Deoxyinosine [periplasm] | several | - | - | -
DINSt2pp: deoxyinosine transport in via proton symport, periplasmatic | Deoxyinosine [periplasm] + proton [periplasm] -> Deoxyinosine [cytosol] + proton [cytosol] | several | - | - | -
DLB_GLCtex: Deleobuvir Glucuronide diffusion extracellular to periplasm | Deleobuvir Glucuronide [extracellular space] <-> Deleobuvir Glucuronide [periplasm] | several | - | - | -
DLB_GLCt2pp: Glucuronate transport in via proton symport Deleobuvir Glucuronide, periplasmatic | Deleobuvir Glucuronide [periplasm] + proton [periplasm] -> Deleobuvir Glucuronide [cytosol] + proton [cytosol] | several | - | - | -
DLBtepp: beta-glucuronidase reaction product export Deleobuvir, periplasmatic | Deleobuvir [cytosol] -> Deleobuvir [periplasm] | several | - | - | -
DLBtex: Deleobuvir diffusion extracellular to periplasm | Deleobuvir [extracellular space] <-> Deleobuvir [periplasm] | several | - | - | -
DMAtex: Dimethylamine diffusion extracellular to periplasm | Dimethylamine [extracellular space] <-> Dimethylamine [periplasm] | several | - | - | -
DMAt2rpp: Dimethylamine transport via proton symport, reversible, periplasmatic | Dimethylamine [periplasm] + proton [periplasm] <-> Dimethylamine [cytosol] + proton [cytosol] | several | - | - | -
DMSOtex: Dimethyl sulfoxide diffusion extracellular to periplasm | Dimethyl sulfoxide [extracellular space] <-> Dimethyl sulfoxide [periplasm] | several | - | - | -
DMStex: Dimethyl sulfide diffusion extracellular to periplasm | Dimethyl sulfide [extracellular space] <-> Dimethyl sulfide [periplasm] | several | - | - | -
DNPZ_5DEStepp: beta-glucuronidase reaction product export 5-O-Desmethyl Donepezil, periplasmatic | 5-O-Desmethyl Donepezil [cytosol] -> 5-O-Desmethyl Donepezil [periplasm] | several | - | - | -
DNPZ_5DEStex: 5-O-Desmethyl Donepezil diffusion extracellular to periplasm | 5-O-Desmethyl Donepezil [extracellular space] <-> 5-O-Desmethyl Donepezil [periplasm] | several | - | - | -
DNPZ_6DEStepp: beta-glucuronidase reaction product export 6-O-Desmethyldonepezil, periplasmatic | 6-O-Desmethyldonepezil [cytosol] -> 6-O-Desmethyldonepezil [periplasm] | several | - | - | -
DNPZ_6DEStex: 6-O-Desmethyldonepezil diffusion extracellular to periplasm | 6-O-Desmethyldonepezil [extracellular space] <-> 6-O-Desmethyldonepezil [periplasm] | several | - | - | -
DNPZ_M11tex: Donepezil Metabolite M11 diffusion extracellular to periplasm | Donepezil Metabolite M11 [extracellular space] <-> Donepezil Metabolite M11 [periplasm] | several | - | - | -
DNPZ_M11t2pp: Glucuronate transport in via proton symport Donepezil Metabolite M11, periplasmatic | Donepezil Metabolite M11 [periplasm] + proton [periplasm] -> Donepezil Metabolite M11 [cytosol] + proton [cytosol] | several | - | - | -
DNPZ_M12tex: Donepezil Metabolite M12 diffusion extracellular to periplasm | Donepezil Metabolite M12 [extracellular space] <-> Donepezil Metabolite M12 [periplasm] | several | - | - | -
DNPZ_M12t2pp: Glucuronate transport in via proton symport Donepezil Metabolite M12, periplasmatic | Donepezil Metabolite M12 [periplasm] + proton [periplasm] -> Donepezil Metabolite M12 [cytosol] + proton [cytosol] | several | - | - | -
DNPZ_M13tex: Donepezil Metabolite M13 diffusion extracellular to periplasm | Donepezil Metabolite M13 [extracellular space] <-> Donepezil Metabolite M13 [periplasm] | several | - | - | -
DNPZ_M13t2pp: Glucuronate transport in via proton symport Donepezil Metabolite M13, periplasmatic | Donepezil Metabolite M13 [periplasm] + proton [periplasm] -> Donepezil Metabolite M13 [cytosol] + proton [cytosol] | several | - | - | -
DNPZ_M14tex: Donepezil Metabolite M14 diffusion extracellular to periplasm | Donepezil Metabolite M14 [extracellular space] <-> Donepezil Metabolite M14 [periplasm] | several | - | - | -
DNPZ_M14t2pp: Glucuronate transport in via proton symport Donepezil Metabolite M14, periplasmatic | Donepezil Metabolite M14 [periplasm] + proton [periplasm] -> Donepezil Metabolite M14 [cytosol] + proton [cytosol] | several | - | - | -
DNPZ_M9tepp: beta-glucuronidase reaction product export Donepezil Metabolite M9, periplasmatic | Donepezil Metabolite M9 [cytosol] -> Donepezil Metabolite M9 [periplasm] | several | - | - | -
DNPZ_M9tex: Donepezil Metabolite M9 diffusion extracellular to periplasm | Donepezil Metabolite M9 [extracellular space] <-> Donepezil Metabolite M9 [periplasm] | several | - | - | -
DOH_ETR_GLCtex: Etravarine Dihydroxylated Glucuronide diffusion extracellular to periplasm | Etravarine Dihydroxylated Glucuronide [extracellular space] <-> Etravarine Dihydroxylated Glucuronide [periplasm] | several | - | - | -
DOH_ETR_GLCt2pp: Glucuronate transport in via proton symport Etravarine Dihydroxylated Glucuronide, periplasmatic | Etravarine Dihydroxylated Glucuronide [periplasm] + proton [periplasm] -> Etravarine Dihydroxylated Glucuronide [cytosol] + proton [cytosol] | several | - | - | -
DOH_ETRtepp: beta-glucuronidase reaction product export Etravarine Dihydroxylated (M4  M5  M6), periplasmatic | Etravarine Dihydroxylated (M4, M5, M6) [cytosol] -> Etravarine Dihydroxylated (M4, M5, M6) [periplasm] | several | - | - | -
DOH_ETRtex: Etravarine Dihydroxylated (M4, M5, M6) diffusion extracellular to periplasm | Etravarine Dihydroxylated (M4, M5, M6) [extracellular space] <-> Etravarine Dihydroxylated (M4, M5, M6) [periplasm] | several | - | - | -
DOH_VCZ_GLCtex: Dihydroxyvoriconazole Glucuronide diffusion extracellular to periplasm | Dihydroxyvoriconazole Glucuronide [extracellular space] <-> Dihydroxyvoriconazole Glucuronide [periplasm] | several | - | - | -
DOH_VCZ_GLCt2pp: Glucuronate transport in via proton symport Dihydroxyvoriconazole Glucuronide, periplasmatic | Dihydroxyvoriconazole Glucuronide [periplasm] + proton [periplasm] -> Dihydroxyvoriconazole Glucuronide [cytosol] + proton [cytosol] | several | - | - | -
DOH_VCZtepp: beta-glucuronidase reaction product export Dihydroxyvoriconazole, periplasmatic | Dihydroxyvoriconazole [cytosol] -> Dihydroxyvoriconazole [periplasm] | several | - | - | -
DOH_VCZtex: Dihydroxyvoriconazole diffusion extracellular to periplasm | Dihydroxyvoriconazole [extracellular space] <-> Dihydroxyvoriconazole [periplasm] | several | - | - | -
DRIBtex: 2-deoxy-D-ribose diffusion extracellular to periplasm | 2-deoxy-D-ribose [extracellular space] <-> 2-deoxy-D-ribose [periplasm] | several | - | - | -
DRIBabcpp: Deoxyribose transport via ABC system, periplasmatic | ATP [cytosol] + 2-deoxy-D-ribose [periplasm] + Water [cytosol] -> ADP [cytosol] + 2-deoxy-D-ribose [cytosol] + proton [cytosol] + hydrogenphosphate [cytosol] | several | - | - | -
DURItex: Deoxyuridine diffusion extracellular to periplasm | Deoxyuridine [extracellular space] <-> Deoxyuridine [periplasm] | several | - | - | -
DURIt2pp: deoxyuridine transport in via proton symport, periplasmatic | Deoxyuridine [periplasm] + proton [periplasm] -> Deoxyuridine [cytosol] + proton [cytosol] | several | - | - | -
DXO_GLCtex: Dextrorphan O-Glucuronide diffusion extracellular to periplasm | Dextrorphan O-Glucuronide [extracellular space] <-> Dextrorphan O-Glucuronide [periplasm] | several | - | - | -
DXO_GLCt2pp: Glucuronate transport in via proton symport Dextrorphan O-Glucuronide, periplasmatic | Dextrorphan O-Glucuronide [periplasm] + proton [periplasm] -> Dextrorphan O-Glucuronide [cytosol] + proton [cytosol] | several | - | - | -
DXOtepp: beta-glucuronidase reaction product export Dextrorphan, periplasmatic | Dextrorphan [cytosol] -> Dextrorphan [periplasm] | several | - | - | -
DXOtex: Dextrorphan diffusion extracellular to periplasm | Dextrorphan [extracellular space] <-> Dextrorphan [periplasm] | several | - | - | -
EFV_GLCtex: Efavirenz Glucuronide diffusion extracellular to periplasm | Efavirenz Glucuronide [extracellular space] <-> Efavirenz Glucuronide [periplasm] | several | - | - | -
EFV_GLCt2pp: Glucuronate transport in via proton symport Efavirenz Glucuronide, periplasmatic | Efavirenz Glucuronide [periplasm] + proton [periplasm] -> Efavirenz Glucuronide [cytosol] + proton [cytosol] | several | - | - | -
EFVtepp: beta-glucuronidase reaction product export Efavirenz, periplasmatic | Efavirenz [cytosol] -> Efavirenz [periplasm] | several | - | - | -
EFVtex: Efavirenz diffusion extracellular to periplasm | Efavirenz [extracellular space] <-> Efavirenz [periplasm] | several | - | - | -
ELTR_GLCtex: Eltrombopag Glucuronide (M2) diffusion extracellular to periplasm | Eltrombopag Glucuronide (M2) [extracellular space] <-> Eltrombopag Glucuronide (M2) [periplasm] | several | - | - | -
ELTR_GLCt2pp: Glucuronate transport in via proton symport Eltrombopag Glucuronide (M2), periplasmatic | Eltrombopag Glucuronide (M2) [periplasm] + proton [periplasm] -> Eltrombopag Glucuronide (M2) [cytosol] + proton [cytosol] | several | - | - | -
ELTR_M3tex: Eltrombopag M3 (Glucuronide Conjugate) diffusion extracellular to periplasm | Eltrombopag M3 (Glucuronide Conjugate) [extracellular space] <-> Eltrombopag M3 (Glucuronide Conjugate) [periplasm] | several | - | - | -
ELTR_M3t2pp: Glucuronate transport in via proton symport Eltrombopag M3 (Glucuronide Conjugate), periplasmatic | Eltrombopag M3 (Glucuronide Conjugate) [periplasm] + proton [periplasm] -> Eltrombopag M3 (Glucuronide Conjugate) [cytosol] + proton [cytosol] | several | - | - | -
ELTR_M4tex: Eltrombopag M4 (Glucuronide Conjugate) diffusion extracellular to periplasm | Eltrombopag M4 (Glucuronide Conjugate) [extracellular space] <-> Eltrombopag M4 (Glucuronide Conjugate) [periplasm] | several | - | - | -
ELTR_M4t2pp: Glucuronate transport in via proton symport Eltrombopag M4 (Glucuronide Conjugate), periplasmatic | Eltrombopag M4 (Glucuronide Conjugate) [periplasm] + proton [periplasm] -> Eltrombopag M4 (Glucuronide Conjugate) [cytosol] + proton [cytosol] | several | - | - | -
ELTRtepp: beta-glucuronidase reaction product export Eltrombopag, periplasmatic | Eltrombopag [cytosol] -> Eltrombopag [periplasm] | several | - | - | -
ELTRtex: Eltrombopag diffusion extracellular to periplasm | Eltrombopag [extracellular space] <-> Eltrombopag [periplasm] | several | - | - | -
ESTRADIOLGLCtex: 17beta-estradiol 3-glucosiduronic acid diffusion extracellular to periplasm | 17beta-estradiol 3-glucosiduronic acid [extracellular space] <-> 17beta-estradiol 3-glucosiduronic acid [periplasm] | several | - | - | -
ESTRADIOLGLCt2ipp: Glucuronate transport in via proton symport estradiol-17-glucuronide, periplasmatic | 17beta-estradiol 3-glucosiduronic acid [periplasm] + proton [periplasm] -> 17beta-estradiol 3-glucosiduronic acid [cytosol] + proton [cytosol] | several | - | - | -
ESTRADIOLtepp: beta-glucuronidase reaction product export estradiol, periplasmatic | Estradiol c [cytosol] -> Estradiol c [periplasm] | several | - | - | -
ESTRADIOLtex: estradiol diffusion extracellular to periplasm | Estradiol c [extracellular space] <-> Estradiol c [periplasm] | several | - | - | -
ESTRIOLGLCtex: 16-Glucuronide-estriol diffusion extracellular to periplasm | 16-Glucuronide-estriol [extracellular space] <-> 16-Glucuronide-estriol [periplasm] | several | - | - | -
ESTRIOLGLCt2pp: Glucuronate transport in via proton symport estriol-16-glucuronide, periplasmatic | 16-Glucuronide-estriol [periplasm] + proton [periplasm] -> 16-Glucuronide-estriol [cytosol] + proton [cytosol] | several | - | - | -
ESTRIOLtepp: beta-glucuronidase reaction product export estriol, periplasmatic | Estriol c [cytosol] -> Estriol c [periplasm] | several | - | - | -
ESTRIOLtex: estriol diffusion extracellular to periplasm | Estriol c [extracellular space] <-> Estriol c [periplasm] | several | - | - | -
ESTRONEGLCtex: estrone 3-glucosiduronic acid diffusion extracellular to periplasm | estrone 3-glucosiduronic acid [extracellular space] <-> estrone 3-glucosiduronic acid [periplasm] | several | - | - | -
ESTRONEGLCt2pp: Glucuronate transport in via proton symport Estrone-3-glucuronide, periplasmatic | estrone 3-glucosiduronic acid [periplasm] + proton [periplasm] -> estrone 3-glucosiduronic acid [cytosol] + proton [cytosol] | several | - | - | -
ESTRONEtex: estrone diffusion extracellular to periplasm | Estrone cytosol [extracellular space] <-> Estrone cytosol [periplasm] | several | - | - | -
ESTRONEtpp: beta-glucuronidase reaction product export estrone, periplasmatic | Estrone cytosol [cytosol] -> Estrone cytosol [periplasm] | several | - | - | -
ETHAtex: etha[c] diffusion extracellular to periplasm | Ethanolamine [extracellular space] <-> Ethanolamine [periplasm] | several | - | - | -
ETHAt2pp: Ethanolamine transport in via proton symport, periplasmatic | Ethanolamine [periplasm] + proton [periplasm] -> Ethanolamine [cytosol] + proton [cytosol] | several | - | - | -
ETHSO3tex: ethanesulfonate diffusion extracellular to periplasm | ethanesulfonate [extracellular space] <-> ethanesulfonate [periplasm] | several | - | - | -
ETHSO3abcpp: ethanesulfonate transport via ABC system, periplasmatic | ATP [cytosol] + ethanesulfonate [periplasm] + Water [cytosol] -> ADP [cytosol] + ethanesulfonate [cytosol] + proton [cytosol] + hydrogenphosphate [cytosol] | several | - | - | -
ETOHtex: ethanol diffusion extracellular to periplasm | Ethanol [extracellular space] <-> Ethanol [periplasm] | several | - | - | -
ETOHt2rpp: ethanol reversible transport via proton symport, periplasmatic | Ethanol [periplasm] + proton [periplasm] <-> Ethanol [cytosol] + proton [cytosol] | several | - | - | -
EZTMB_GLCtex: Ezetimibe Glucuronide diffusion extracellular to periplasm | Ezetimibe Glucuronide [extracellular space] <-> Ezetimibe Glucuronide [periplasm] | several | - | - | -
EZTMB_GLCt2pp: Glucuronate transport in via proton symport Ezetimibe Glucuronide, periplasmatic | Ezetimibe Glucuronide [periplasm] + proton [periplasm] -> Ezetimibe Glucuronide [cytosol] + proton [cytosol] | several | - | - | -
EZTMBtepp: beta-glucuronidase reaction product export Ezetimibe, periplasmatic | Ezetimibe [cytosol] -> Ezetimibe [periplasm] | several | - | - | -
EZTMBtex: Ezetimibe diffusion extracellular to periplasm | Ezetimibe [extracellular space] <-> Ezetimibe [periplasm] | several | - | - | -
FALDtex: formaldehyde diffusion extracellular to periplasm | formaldehyde [extracellular space] <-> formaldehyde [periplasm] | several | - | - | -
r1421pp: Free Diffusion, periplasmatic | formaldehyde [periplasm] <-> formaldehyde [cytosol] | several | - | - | -
FCSNtex: 5-Fluorocytosine diffusion extracellular to periplasm | 5-Fluorocytosine [extracellular space] <-> 5-Fluorocytosine [periplasm] | several | - | - | -
FCSNtpp: 5-fluorocytosine transport via Faciliated Diffusion, periplasmatic | 5-Fluorocytosine [periplasm] <-> 5-Fluorocytosine [cytosol] | several | - | - | -
FE2tex: Fe2+ diffusion extracellular to periplasm | Fe2+ [extracellular space] <-> Fe2+ [periplasm] | several | - | - | -
FE2abcpp: iron (II) transport via ABC system, periplasmatic | ATP [cytosol] + Fe2+ [periplasm] + Water [cytosol] -> ADP [cytosol] + Fe2+ [cytosol] + proton [cytosol] + hydrogenphosphate [cytosol] | several | - | - | -
FE3tex: Fe3+ diffusion extracellular to periplasm | Fe3+ [extracellular space] <-> Fe3+ [periplasm] | several | - | - | -
FE3abcpp: iron (III) transport via ABC system, periplasmatic | ATP [cytosol] + Fe3+ [periplasm] + Water [cytosol] -> ADP [cytosol] + Fe3+ [cytosol] + proton [cytosol] + hydrogenphosphate [cytosol] | several | 3.6.3.30 | - | -
FE3t4pp: iron III transport, periplasmatic | Fe3+ [periplasm] -> Fe3+ [cytosol] | several | - | - | -
FECRMtex: Ferrichrome diffusion extracellular to periplasm | Ferrichrome [extracellular space] <-> Ferrichrome [periplasm] | several | - | - | -
FECRMabcpp: Ferrichrome transport via ABC module, periplasmatic | ATP [cytosol] + Ferrichrome [periplasm] + Water [cytosol] -> ADP [cytosol] + Ferrichrome [cytosol] + proton [cytosol] + hydrogenphosphate [cytosol] | several | 3.6.3.34 | - | -
FOLtepp: Folate secretion, periplasmatic | Folate [cytosol] -> Folate [periplasm] | several | - | - | -
FOLtex: Folate diffusion extracellular to periplasm | Folate [extracellular space] <-> Folate [periplasm] | several | - | - | -
FORtex: Formate diffusion extracellular to periplasm | Formate [extracellular space] <-> Formate [periplasm] | several | - | - | -
FORt2rpp: formate transport in via proton symport, periplasmatic | Formate [periplasm] + proton [periplasm] <-> Formate [cytosol] + proton [cytosol] | several | - | - | -
FRUURtex: D-Fructuronate diffusion extracellular to periplasm | D-Fructuronate [extracellular space] <-> D-Fructuronate [periplasm] | several | - | - | -
FRUURt2rpp: D-fructuronate transport via proton symport, reversible, periplasmatic | D-Fructuronate [periplasm] + proton [periplasm] <-> D-Fructuronate [cytosol] + proton [cytosol] | several | - | - | -
FRUtex: D-Fructose diffusion extracellular to periplasm | D-Fructose [extracellular space] <-> D-Fructose [periplasm] | several | - | - | -
FRUptspp: D-fructose transport via PEP:Pyr PTS, periplasmatic | D-Fructose [periplasm] + Phosphoenolpyruvate [cytosol] -> D-Fructose 1-phosphate [cytosol] + Pyruvate [cytosol] | several | - | - | -
FUC1P_Ltex: L-Fucose 1-phosphate diffusion extracellular to periplasm | L-Fucose 1-phosphate [extracellular space] <-> L-Fucose 1-phosphate [periplasm] | several | - | - | -
F1PPtpp: Fucose 1-phosphate transport via phosphate antiport, periplasmatic | L-Fucose 1-phosphate [periplasm] + 2 hydrogenphosphate [cytosol] <-> L-Fucose 1-phosphate [cytosol] + 2 hydrogenphosphate [periplasm] | several | - | - | -
FUMtex: Fumarate diffusion extracellular to periplasm | Fumarate [extracellular space] <-> Fumarate [periplasm] | several | - | - | -
FUMt2_2pp: Fumarate transport via proton symport (2 H), periplasmatic | Fumarate [periplasm] + 2 proton [periplasm] -> Fumarate [cytosol] + 2 proton [cytosol] | several | - | - | -
FUMtpp: Fumarate transport via diffusion, periplasmatic | Fumarate [cytosol] <-> Fumarate [periplasm] | several | - | - | -
FUMt2pp: fumarate irreversible transport via symport, periplasmatic | Fumarate [periplasm] + proton [periplasm] -> Fumarate [cytosol] + proton [cytosol] | several | - | - | -
FVSGLUCtex: fluvstatin-glucuronide diffusion extracellular to periplasm | fluvstatin-glucuronide [extracellular space] <-> fluvstatin-glucuronide [periplasm] | several | - | - | -
FVSGLUCt2pp: Glucuronate transport in via proton symport fluvstatin-glucuronide, periplasmatic | fluvstatin-glucuronide [periplasm] + proton [periplasm] -> fluvstatin-glucuronide [cytosol] + proton [cytosol] | several | - | - | -
FVSTETGLUtex: des-isopropyl-dihydro-fluvastatin-tetranor-glucuronide diffusion extracellular to periplasm | des-isopropyl-dihydro-fluvastatin-tetranor-glucuronide [extracellular space] <-> des-isopropyl-dihydro-fluvastatin-tetranor-glucuronide [periplasm] | several | - | - | -
FVSTETGLUt2pp: Glucuronate transport in via proton symport des-isopropyl-dihydro-fluvastatin-tetranor-glucuronide, periplasmatic | des-isopropyl-dihydro-fluvastatin-tetranor-glucuronide [periplasm] + proton [periplasm] -> des-isopropyl-dihydro-fluvastatin-tetranor-glucuronide [cytosol] + proton [cytosol] | several | - | - | -
FVSTETtepp: beta-glucuronidase reaction product export des-isopropyl-dihydro-fluvastatin-tetranor, periplasmatic | des-isopropyl-dihydro-fluvastatin-tetranor [cytosol] -> des-isopropyl-dihydro-fluvastatin-tetranor [periplasm] | several | - | - | -
FVSTETtex: des-isopropyl-dihydro-fluvastatin-tetranor diffusion extracellular to periplasm | des-isopropyl-dihydro-fluvastatin-tetranor [extracellular space] <-> des-isopropyl-dihydro-fluvastatin-tetranor [periplasm] | several | - | - | -
FVStepp: beta-glucuronidase reaction product export fluvastatin, periplasmatic | fluvastatin [cytosol] -> fluvastatin [periplasm] | several | - | - | -
FVStex: fluvastatin diffusion extracellular to periplasm | fluvastatin [extracellular space] <-> fluvastatin [periplasm] | several | - | - | -
G6Ptex: D-Glucose 6-phosphate diffusion extracellular to periplasm | D-Glucose 6-phosphate [extracellular space] <-> D-Glucose 6-phosphate [periplasm] | several | - | - | -
G6Pt6_2pp: Glucose-6-phosphate transport via phosphate antiport, periplasmatic | D-Glucose 6-phosphate [periplasm] + 2 hydrogenphosphate [cytosol] -> D-Glucose 6-phosphate [cytosol] + 2 hydrogenphosphate [periplasm] | several | - | - | -
GALCTN_Dtex: D-Galactonate diffusion extracellular to periplasm | D-Galactonate [extracellular space] <-> D-Galactonate [periplasm] | several | - | - | -
GALCTNt2rpp: D-galactonate transport via proton symport, reversible, periplasmatic | D-Galactonate [periplasm] + proton [periplasm] <-> D-Galactonate [cytosol] + proton [cytosol] | several | - | - | -
GALCT_Dtex: D-Galactarate diffusion extracellular to periplasm | D-Galactarate [extracellular space] <-> D-Galactarate [periplasm] | several | - | - | -
GALACtpp: galactarate transport in via proton symport, periplasmatic | D-Galactarate [periplasm] + proton [periplasm] <-> D-Galactarate [cytosol] + proton [cytosol] | several | - | - | -
GALTtex: galactitol diffusion extracellular to periplasm | galactitol [extracellular space] <-> galactitol [periplasm] | several | - | - | -
GALTptspp: Galactitol transport via PEP:Pyr PTS, periplasmatic | galactitol [periplasm] + Phosphoenolpyruvate [cytosol] -> Galactitol 1-phosphate [cytosol] + Pyruvate [cytosol] | several | - | - | -
GALURt2rpp: galacturonate transport in via proton symport, periplasmatic | D-Galacturonate [cytosol] + proton [cytosol] <-> D-Galacturonate [periplasm] + proton [periplasm] | several | - | - | -
GALURtex: D-Galacturonate diffusion extracellular to periplasm | D-Galacturonate [extracellular space] <-> D-Galacturonate [periplasm] | several | - | - | -
GALtex: D-Galactose diffusion extracellular to periplasm | D-Galactose [extracellular space] <-> D-Galactose [periplasm] | several | - | - | -
GALabcpp: D-galactose transport via ABC system, periplasmatic | ATP [cytosol] + D-Galactose [periplasm] + Water [cytosol] -> ADP [cytosol] + D-Galactose [cytosol] + proton [cytosol] + hydrogenphosphate [cytosol] | several | 3.6.3.17 | - | -
GALt1rpp: Galactose Transport (Uniport), periplasmatic | D-Galactose [periplasm] <-> D-Galactose [cytosol] | several | - | - | -
GALt2_2ipp: D-Galactose Transport via Proton Symport, periplasmatic | D-Galactose [periplasm] + 2 proton [periplasm] -> D-Galactose [cytosol] + 2 proton [cytosol] | several | - | - | -
GAMtex: D-Glucosamine diffusion extracellular to periplasm | D-Glucosamine [extracellular space] <-> D-Glucosamine [periplasm] | several | - | - | -
GAMptspp: D-glucosamine transport via PEP:Pyr PTS, periplasmatic | D-Glucosamine [periplasm] + Phosphoenolpyruvate [cytosol] -> D-Glucosamine 6-phosphate [cytosol] + Pyruvate [cytosol] | several | - | - | -
GBBTNtpp: gamma-butyrobetaine transport, periplasmatic | gamma-butyrobetaine [cytosol] -> gamma-butyrobetaine [periplasm] | several | - | - | -
GCHOLAtex: Glycocholate diffusion extracellular to periplasm | glycocholate [extracellular space] <-> glycocholate [periplasm] | several | - | - | -
GLC3MEACPtex: glucuronide-conjugate of 3-methoxy-acetaminophen diffusion extracellular to periplasm | glucuronide-conjugate of 3-methoxy-acetaminophen [extracellular space] <-> glucuronide-conjugate of 3-methoxy-acetaminophen [periplasm] | several | - | - | -
GLC3MEACPt2pp: Glucuronate transport in via proton symport glucuronide-conjugate of 3-methoxy-acetaminophen, periplasmatic | glucuronide-conjugate of 3-methoxy-acetaminophen [periplasm] + proton [periplasm] -> glucuronide-conjugate of 3-methoxy-acetaminophen [cytosol] + proton [cytosol] | several | - | - | -
GLCNtex: D-gluconate diffusion extracellular to periplasm | D-gluconate [extracellular space] <-> D-gluconate [periplasm] | several | - | - | -
GLCNt2rpp: D-gluconate transport via proton symport, reversible, periplasmatic | D-gluconate [periplasm] + proton [periplasm] <-> D-gluconate [cytosol] + proton [cytosol] | several | - | - | -
GLCRtex: D-glucarate(2-) diffusion extracellular to periplasm | D-glucarate(2-) [extracellular space] <-> D-glucarate(2-) [periplasm] | several | - | - | -
GLCRt2pp: glucarate transport in via proton symport, periplasmatic | D-glucarate(2-) [periplasm] + proton [periplasm] <-> D-glucarate(2-) [cytosol] + proton [cytosol] | several | - | - | -
GLCURtex: D-glucuronate diffusion extracellular to periplasm | D-glucuronate [extracellular space] <-> D-glucuronate [periplasm] | several | - | - | -
GLCURt2rpp: glucuronate transport in via proton symport, periplasmatic | D-glucuronate [periplasm] + proton [periplasm] <-> D-glucuronate [cytosol] + proton [cytosol] | several | - | - | -
GLC_Dtex: D-glucose diffusion extracellular to periplasm | D-glucose [extracellular space] <-> D-glucose [periplasm] | several | - | - | -
GLCabcpp: D-glucose transport via ABC system, periplasmatic | ATP [cytosol] + D-glucose [periplasm] + Water [cytosol] -> ADP [cytosol] + D-glucose [cytosol] + proton [cytosol] + hydrogenphosphate [cytosol] | several | 3.6.3.17 | - | -
GLCptspp: D-glucose transport via PEP:Pyr PTS, periplasmatic | D-glucose [periplasm] + Phosphoenolpyruvate [cytosol] -> D-Glucose 6-phosphate [cytosol] + Pyruvate [cytosol] | several | - | - | -
GLCt2pp: D-glucose transport in via proton symport, periplasmatic | D-glucose [periplasm] + proton [periplasm] -> D-glucose [cytosol] + proton [cytosol] | several | - | - | -
GLN_Ltex: L-glutamine diffusion extracellular to periplasm | L-glutamine [extracellular space] <-> L-glutamine [periplasm] | several | - | - | -
GLNabcpp: L-glutamine transport via ABC system, periplasmatic | ATP [cytosol] + L-glutamine [periplasm] + Water [cytosol] -> ADP [cytosol] + L-glutamine [cytosol] + proton [cytosol] + hydrogenphosphate [cytosol] | several | 3.6.3.21 | - | -
GLNt2rpp: L-glutamine reversible transport via proton symport, periplasmatic | L-glutamine [periplasm] + proton [periplasm] <-> L-glutamine [cytosol] + proton [cytosol] | several | - | - | -
GLTMN_GLCtex: Galantamine Glucuronide diffusion extracellular to periplasm | Galantamine Glucuronide [extracellular space] <-> Galantamine Glucuronide [periplasm] | several | - | - | -
GLTMN_GLCt2pp: Glucuronate transport in via proton symport Galantamine Glucuronide, periplasmatic | Galantamine Glucuronide [periplasm] + proton [periplasm] -> Galantamine Glucuronide [cytosol] + proton [cytosol] | several | - | - | -
GLTMNtepp: beta-glucuronidase reaction product export Galantamine, periplasmatic | Galantamine [cytosol] -> Galantamine [periplasm] | several | - | - | -
GLTMNtex: Galantamine diffusion extracellular to periplasm | Galantamine [extracellular space] <-> Galantamine [periplasm] | several | - | - | -
GLU_Ltex: L-glutamate diffusion extracellular to periplasm | L-glutamate [extracellular space] <-> L-glutamate [periplasm] | several | - | - | -
GLUabcpp: L-glutamate transport via ABC system, periplasmatic | ATP [cytosol] + L-glutamate [periplasm] + Water [cytosol] -> ADP [cytosol] + L-glutamate [cytosol] + proton [cytosol] + hydrogenphosphate [cytosol] | several | 3.6.3.21 | - | -
GLUt2pp: L-glutamate transport in via proton symport, periplasmatic | L-glutamate [periplasm] + proton [periplasm] -> L-glutamate [cytosol] + proton [cytosol] | several | - | - | -
r1144pp: Major Facilitator (Mfs) Tcdb:2.A.18.6.3, periplasmatic | L-glutamate [periplasm] + Sodium [periplasm] -> L-glutamate [cytosol] + Sodium [cytosol] | several | - | - | -